cl2-2a_transposed_filled_constrained (YahyaFarooqi/AntiGEM): Fatty acid synthesis
Organism: Bacillus subtilis subsp. subtilis str. 168
7 reactions and 9 genes.
The model file names no subsystems; reactions are grouped by the subsystem or pathway that their identifiers have in BiGG, VMH, KEGG or MetaCyc, so a group may be only a fragment of its pathway.

- 14 H+ + Isobutyryl-CoA + 5 Malonyl CoA + 10 NADPH → 5 CO2 + 6 CoA + Fatty acid (Iso-C14:0) + 4 H2O + 10 NADP+ in the cytosol. B-ketoacyl synthetase (Iso-C14:0) (EC 2.3.1.41), encoded by (fabD [BSU15900] and fabF [BSU11340] and fabG [BSU15910] and fabHA [BSU11330] and fabI [BSU11720] and ycsD [BSU04030]) or (fabD [BSU15900] and fabF [BSU11340] and fabG [BSU15910] and fabHB [BSU10170] and fabL [BSU08650] and fabZ [BSU36370]).
- Acetyl-CoA + 23 H+ + 8 Malonyl CoA + 16 NADPH → 8 CO2 + 9 CoA + 7 H2O + 16 NADP+ + Octadecanoate (n-C18:0) in the cytosol. B-ketoacyl synthetase (octadecanoate) (EC 2.3.1.41), encoded by (fabD [BSU15900] and fabF [BSU11340] and fabG [BSU15910] and fabHA [BSU11330] and fabI [BSU11720] and ycsD [BSU04030]) or (fabD [BSU15900] and fabF [BSU11340] and fabG [BSU15910] and fabHB [BSU10170] and fabL [BSU08650] and fabZ [BSU36370]).
- 14 H+ + Isovaleryl-CoA + 5 Malonyl CoA + 10 NADPH → 5 CO2 + 6 CoA + Fatty acid (Iso-C15:0) + 4 H2O + 10 NADP+ in the cytosol. B-ketoacyl synthetase (Iso-C15:0) (EC 2.3.1.41), encoded by (fabD [BSU15900] and fabF [BSU11340] and fabG [BSU15910] and fabHB [BSU10170] and fabL [BSU08650] and fabZ [BSU36370]) or (fabD [BSU15900] and fabF [BSU11340] and fabG [BSU15910] and fabHA [BSU11330] and fabI [BSU11720] and ycsD [BSU04030]).
- 2-Methylbutanoyl-CoA + 14 H+ + 5 Malonyl CoA + 10 NADPH → 5 CO2 + 6 CoA + Fatty acid (Anteiso-C15:0) + 4 H2O + 10 NADP+ in the cytosol. B-ketoacyl synthetase (Anteiso-C15:0) (EC 2.3.1.41), encoded by (fabD [BSU15900] and fabF [BSU11340] and fabG [BSU15910] and fabHA [BSU11330] and fabI [BSU11720] and ycsD [BSU04030]) or (fabD [BSU15900] and fabF [BSU11340] and fabG [BSU15910] and fabHB [BSU10170] and fabL [BSU08650] and fabZ [BSU36370]).
- 17 H+ + Isobutyryl-CoA + 6 Malonyl CoA + 12 NADPH → 6 CO2 + 7 CoA + Fatty acid (iso-C16:0) + 5 H2O + 12 NADP+ in the cytosol. B-ketoacyl synthetase (Iso-C16:0) (EC 2.3.1.41), encoded by (fabD [BSU15900] and fabF [BSU11340] and fabG [BSU15910] and fabHA [BSU11330] and fabI [BSU11720] and ycsD [BSU04030]) or (fabD [BSU15900] and fabF [BSU11340] and fabG [BSU15910] and fabHB [BSU10170] and fabL [BSU08650] and fabZ [BSU36370]).
- 17 H+ + Isovaleryl-CoA + 6 Malonyl CoA + 12 NADPH → 6 CO2 + 7 CoA + Fatty acid (Iso-C17:0) + 5 H2O + 12 NADP+ in the cytosol. B-ketoacyl synthetase (Iso-C17:0) (EC 2.3.1.41), encoded by (fabD [BSU15900] and fabF [BSU11340] and fabG [BSU15910] and fabHA [BSU11330] and fabI [BSU11720] and ycsD [BSU04030]) or (fabD [BSU15900] and fabF [BSU11340] and fabG [BSU15910] and fabHB [BSU10170] and fabL [BSU08650] and fabZ [BSU36370]).
- 2-Methylbutanoyl-CoA + 17 H+ + 6 Malonyl CoA + 12 NADPH → 6 CO2 + 7 CoA + Fatty acid (Anteiso-C17:0) + 5 H2O + 12 NADP+ in the cytosol. B-ketoacyl synthetase (Anteiso-C17:0) (EC 2.3.1.41), encoded by (fabD [BSU15900] and fabF [BSU11340] and fabG [BSU15910] and fabI [BSU11720] and ycsD [BSU04030]) or (fabD [BSU15900] and fabF [BSU11340] and fabG [BSU15910] and fabHB [BSU10170] and fabL [BSU08650] and fabZ [BSU36370]).

Genes: fabD, fabF, fabG, fabHA, fabI, ycsD, fabHB, fabL, fabZ